One subsystem of Path2Models BMID000000142510, a genome-scale metabolic model of Simiduia agarivorans (strain DSM 21679 / JCM 13881 / BCRC 17597 / SA1): 2 reactions and 3 genes.
The model assigns no subsystems; reactions are grouped by the KEGG pathway of their KEGG reaction, so a group may be only a fragment of its pathway. Arrows are two-way because the pipeline did not curate directions.

- H2O + UDP-D-glucose(2-) + 2 NAD(+) <=> 3 H(+) + 2 NADH(2-) + UDP-alpha-D-glucuronate(3-) in the intracellular. UDP-glucose:NAD+ 6-oxidoreductase (EC 1.1.1.22), encoded by M5M_02695 or M5M_10120. KEGG R00286.
- H2O + L-gulono-1,4-lactone <=> H(+) + L-gulonate in the intracellular. L-Gulono-1,4-lactone lactonohydrolase (EC 3.1.1.17, 3.1.1.25), encoded by M5M_17015. KEGG R02933.

Subsystem: Ascorbate and aldarate metabolism